Gut microbiome atlas model msp_1046: Tyrosine metabolism
Organism: Clostridium tertium (metagenomic species pangenome msp_1046)
10 reactions.
The model file names no subsystems; reactions are grouped by the subsystem or pathway that their identifiers have in BiGG, VMH, KEGG or MetaCyc, so a group may be only a fragment of its pathway.

1. 3-Fumarylpyruvate acylhydrolase (rxn00801), EC 3.7.1.5
   H2O + 3-Fumarylpyruvate → Pyruvate + H+ + Fumarate  (cytosol)

2. Tyramine:oxygen oxidoreductase(deaminating)(flavin-containing) (rxn01715), EC 1.4.3.4, 1.4.3.6, 1.4.99.4, 1.4.3.21
   H2O + O2 + Tyramine → NH3 + H2O2 + 4-Hydroxyphenylacetaldehyde  (cytosol)

3. 4-[(1R)-2-Amino-1-hydroxyethyl]-1,2-benzenediol:oxygen (rxn01836), EC 1.4.3.4
   H2O + O2 + Arterenol → NH3 + H2O2 + 3,4-Dihydroxymandelaldehyde  (cytosol)

4. 3,4-Dihydroxyphenylethyleneglycol:NAD+ oxidoreductase (rxn03333), EC 1.1.1.1
   NADH + H+ + 3,4-Dihydroxymandelaldehyde → NAD + 3,4-Dihydroxyphenylethyleneglycol  (cytosol)

5. 4-Hydroxyphenylacetate:CoA ligase (AMP-forming) (rxn01946), EC 6.2.1.30, 6.2.1.-
   ATP + CoA + H+ + 4-Hydroxyphenylacetate → PPi + AMP + 4-Hydroxyphenylacetyl-CoA  (cytosol)

6. 4-[(1R)-1-Hydroxy-2-(methylamino)ethyl]-1,2-benzenediol:oxygen (rxn02087), EC 1.4.3.4
   H2O + O2 + L-Adrenaline → H2O2 + Methanamine + 3,4-Dihydroxymandelaldehyde  (cytosol)

7. 4-(2-Aminoethyl)-1,2-benzenediol:oxygen (rxn02993), EC 1.4.3.4, 1.4.3.6, 1.4.99.4, 1.4.3.21
   H2O + O2 + Dopamine → NH3 + H2O2 + Protocatechuatealdehyde  (cytosol)

8. 3-Methoxytyramine:oxygen oxidoreductase (deaminating) (rxn03342), EC 1.4.3.4
   H2O + O2 + 3-Methoxytyramine → NH3 + H2O2 + 3-Methoxy-4-hydroxyphenylacetaldehyde  (cytosol)

9. L-Normetanephrine:oxygen oxidoreductase (deaminating) (rxn03345), EC 1.4.3.4
   H2O + O2 + L-Normetanephrine → NH3 + H2O2 + 3-Methoxy-4-hydroxyphenylglycolaldehyde  (cytosol)

10. L-Metanephrine:oxygen oxidoreductase (deaminating) (rxn03346), EC 1.4.3.4
   H2O + O2 + L-Metanephrine → H2O2 + Methanamine + 3-Methoxy-4-hydroxyphenylglycolaldehyde  (cytosol)